# Metabolic pathways - Staphylococcus epidermidis PM221 (part 2 of 6)
KEGG pathway sepp01100
Organism: Staphylococcus epidermidis PM221 (Prokaryotes > Bacteria > Bacilli > Staphylococcus)
Derived from the reference map by orthology, which does not show that the pathway is active here.

[Riboflavin biosynthesis, plants and bacteria, GTP => riboflavin/FMN/FAD (module M00125, complete in this genome)]
4. 5-Amino-6-(5'-phospho-D-ribitylamino)uracil <=> 5-Amino-6-(1-D-ribitylamino)uracil. 5-Amino-6-(5'-phospho-D-ribitylamino)uracil + H2O <=> 5-Amino-6-(1-D-ribitylamino)uracil + Orthophosphate (R07280, EC 3.1.3.104). Catalysed by 5-amino-6-(5-phospho-D-ribitylamino)uracil phosphatase: SEB_00650.
5. New starting compound: D-Ribulose 5-phosphate <=> L-3,4-Dihydroxybutan-2-one 4-phosphate. D-Ribulose 5-phosphate <=> L-3,4-Dihydroxybutan-2-one 4-phosphate + Formate (R07281, EC 4.1.99.12). Catalysed by 3,4-dihydroxy 2-butanone 4-phosphate synthase / GTP cyclohydrolase II: SEB_01464.
6. 5-Amino-6-(1-D-ribitylamino)uracil + L-3,4-Dihydroxybutan-2-one 4-phosphate <=> 6,7-Dimethyl-8-(D-ribityl)lumazine. 5-Amino-6-(1-D-ribitylamino)uracil + L-3,4-Dihydroxybutan-2-one 4-phosphate <=> 6,7-Dimethyl-8-(D-ribityl)lumazine + 2 H2O + Orthophosphate (R04457, EC 2.5.1.78). Catalysed by 6,7-dimethyl-8-ribityllumazine synthase: SEB_01463.
7. 6,7-Dimethyl-8-(D-ribityl)lumazine <=> Riboflavin. 2 6,7-Dimethyl-8-(D-ribityl)lumazine <=> Riboflavin + 5-Amino-6-(1-D-ribitylamino)uracil (R00066, EC 2.5.1.9). Catalysed by riboflavin synthase: SEB_01465.
8. Riboflavin <=> FMN. ATP + Riboflavin <=> ADP + FMN (R00549, EC 2.7.1.26). Catalysed by riboflavin kinase / FMN adenylyltransferase: SEB_00928.
9. FMN <=> FAD. ATP + FMN <=> Diphosphate + FAD (R00161, EC 2.7.7.2). Catalysed by riboflavin kinase / FMN adenylyltransferase: SEB_00928.

[Gluconeogenesis, oxaloacetate => fructose-6P (module M00003, complete in this genome)]
1. Oxaloacetate <=> Phosphoenolpyruvate. ATP + Oxaloacetate <=> ADP + Phosphoenolpyruvate + CO2 (R00341, EC 4.1.1.49). Catalysed by phosphoenolpyruvate carboxykinase (ATP): SEB_01482.
2. Phosphoenolpyruvate <=> 2-Phospho-D-glycerate. Reaction R00658 (SEB_00477), as in step 9 of module M00001.
3. 2-Phospho-D-glycerate <=> 3-Phospho-D-glycerate. Reaction R01518 (SEB_02002, SEB_02360, SEB_00476), as in step 8 of module M00001.
4. 3-Phospho-D-glycerate <=> 3-Phospho-D-glyceroyl phosphate. Reaction R01512 (SEB_00474), as in step 7 of module M00001.
5. 3-Phospho-D-glyceroyl phosphate <=> D-Glyceraldehyde 3-phosphate. Reaction R01061 (SEB_00473, SEB_01386), as in step 6 of module M00001. Alternatively: Reaction R01063 (SEB_01386), as in step 6 of module M00001.
6. D-Glyceraldehyde 3-phosphate <=> Glycerone phosphate. Reaction R01015 (SEB_00475), as in step 5 of module M00001.
7. Glycerone phosphate + D-Glyceraldehyde 3-phosphate <=> D-Fructose 1,6-bisphosphate. Reaction R01068 (SEB_02159, SEB_01734), as in step 4 of module M00001.
8. D-Fructose 1,6-bisphosphate <=> D-Fructose 6-phosphate. D-Fructose 1,6-bisphosphate + H2O <=> D-Fructose 6-phosphate + Orthophosphate (R00762, EC 3.1.3.11). Catalysed by fructose-1,6-bisphosphatase III: SEB_02069.

[Menaquinone biosynthesis, chorismate (+ polyprenyl-PP) => menaquinol (module M00116, complete in this genome)]
1. Chorismate <=> Isochorismate (R01717, EC 5.4.4.2). Catalysed by menaquinone-specific isochorismate synthase: SEB_00719.
2. Isochorismate <=> 2-Succinyl-5-enolpyruvyl-6-hydroxy-3-cyclohexene-1-carboxylate. Isochorismate + 2-Oxoglutarate <=> 2-Succinyl-5-enolpyruvyl-6-hydroxy-3-cyclohexene-1-carboxylate + CO2 (R08165, EC 2.2.1.9). Catalysed by 2-succinyl-5-enolpyruvyl-6-hydroxy-3-cyclohexene-1-carboxylate synthase: SEB_00720.
3. 2-Succinyl-5-enolpyruvyl-6-hydroxy-3-cyclohexene-1-carboxylate <=> (1R,6R)-6-Hydroxy-2-succinylcyclohexa-2,4-diene-1-carboxylate. 2-Succinyl-5-enolpyruvyl-6-hydroxy-3-cyclohexene-1-carboxylate <=> (1R,6R)-6-Hydroxy-2-succinylcyclohexa-2,4-diene-1-carboxylate + Pyruvate (R08166, EC 4.2.99.20). Catalysed by 2-succinyl-6-hydroxy-2,4-cyclohexadiene-1-carboxylate synthase: SEB_00721.
4. (1R,6R)-6-Hydroxy-2-succinylcyclohexa-2,4-diene-1-carboxylate <=> 2-Succinylbenzoate. 2-Succinylbenzoate + H2O <=> (1R,6R)-6-Hydroxy-2-succinylcyclohexa-2,4-diene-1-carboxylate (R04031, EC 4.2.1.113). Catalysed by o-succinylbenzoate synthase: SEB_01486.
5. 2-Succinylbenzoate <=> 2-Succinylbenzoyl-CoA. ATP + 2-Succinylbenzoate + CoA <=> AMP + Diphosphate + 2-Succinylbenzoyl-CoA (R04030, EC 6.2.1.26). Catalysed by o-succinylbenzoate---CoA ligase: SEB_01487.
6. 2-Succinylbenzoyl-CoA <=> 1,4-Dihydroxy-2-naphthoyl-CoA. 2-Succinylbenzoyl-CoA <=> 1,4-Dihydroxy-2-naphthoyl-CoA + H2O (R07263, EC 4.1.3.36). Catalysed by naphthoate synthase: SEB_00722.
7. 1,4-Dihydroxy-2-naphthoyl-CoA <=> 1,4-Dihydroxy-2-naphthoate. 1,4-Dihydroxy-2-naphthoyl-CoA + H2O <=> 1,4-Dihydroxy-2-naphthoate + CoA (R07262, EC 3.1.2.28). Catalysed by 1,4-dihydroxy-2-naphthoyl-CoA hydrolase: SEB_00616.
8. 1,4-Dihydroxy-2-naphthoate + all-trans-Polyprenyl diphosphate <=> Demethylmenaquinol. all-trans-Polyprenyl diphosphate + 1,4-Dihydroxy-2-naphthoate <=> Demethylmenaquinol + Diphosphate + CO2 (R10757, EC 2.5.1.74). Catalysed by 1,4-dihydroxy-2-naphthoate polyprenyltransferase: SEB_00718.
9. Demethylmenaquinol <=> Menaquinol. Demethylmenaquinol + S-Adenosyl-L-methionine <=> Menaquinol + S-Adenosyl-L-homocysteine (R09736, EC 2.1.1.163). Catalysed by demethylmenaquinone methyltransferase / 2-methoxy-6-polyprenyl-1,4-benzoquinol methylase: SEB_01182.

[Heme biosynthesis, bacteria, glutamyl-tRNA => coproporphyrin III => heme (module M00926, complete in this genome)]
1. L-Glutamyl-tRNA(Glu) <=> (S)-4-Amino-5-oxopentanoate. L-Glutamyl-tRNA(Glu) + NADPH + H+ <=> (S)-4-Amino-5-oxopentanoate + tRNA(Glu) + NADP+ (R04109, EC 1.2.1.70). Catalysed by glutamyl-tRNA reductase: SEB_01371.
2. (S)-4-Amino-5-oxopentanoate <=> 5-Aminolevulinate. 5-Aminolevulinate <=> (S)-4-Amino-5-oxopentanoate (R02272, EC 5.4.3.8). Catalysed by glutamate-1-semialdehyde 2,1-aminomutase: SEB_01366, SEB_01534.
3. 5-Aminolevulinate <=> Porphobilinogen. 2 5-Aminolevulinate <=> Porphobilinogen + 2 H2O (R00036, EC 4.2.1.24). Catalysed by porphobilinogen synthase: SEB_01367.
4. Porphobilinogen <=> Hydroxymethylbilane. 4 Porphobilinogen + H2O <=> Hydroxymethylbilane + 4 Ammonia (R00084, EC 2.5.1.61). Catalysed by hydroxymethylbilane synthase: SEB_01369.
5. Hydroxymethylbilane <=> Uroporphyrinogen III. Hydroxymethylbilane <=> Uroporphyrinogen III + H2O (R03165, EC 4.2.1.75). Catalysed by uroporphyrinogen-III synthase: SEB_01368.
6. Uroporphyrinogen III <=> Coproporphyrinogen III. Uroporphyrinogen III <=> Coproporphyrinogen III + 4 CO2 (R03197, EC 4.1.1.37). Catalysed by uroporphyrinogen decarboxylase: SEB_01500.
7. Coproporphyrinogen III <=> Coproporphyrin III. Coproporphyrinogen III + 3 Oxygen <=> Coproporphyrin III + 3 Hydrogen peroxide (R04178, EC 1.3.3.15). Catalysed by protoporphyrinogen/coproporphyrinogen III oxidase: SEB_01498.
8. Coproporphyrin III <=> Fe-coproporphyrin III. Fe-coproporphyrin III + 2 H+ <=> Coproporphyrin III + Fe2+ (R11329, EC 4.99.1.9). Catalysed by protoporphyrin/coproporphyrin ferrochelatase: SEB_01499.
9. Fe-coproporphyrin III <=> Heme. Fe-coproporphyrin III + 2 Hydrogen peroxide <=> Heme + 2 CO2 + 4 H2O (R11522, EC 1.3.98.5). Catalysed by hydrogen peroxide-dependent heme synthase: SEB_00280.

[Deoxyribonucleotide biosynthesis, ADP/GDP/CDP/UDP => dATP/dGTP/dCTP/dUTP (module M00053, complete in this genome)]
1. ADP <=> dADP. dADP + Thioredoxin disulfide + H2O <=> Thioredoxin + ADP (R02017, EC 1.17.4.1). Catalysed by ribonucleoside-diphosphate reductase alpha chain: SEB_00430; ribonucleoside-diphosphate reductase beta chain: SEB_00431.
2. dADP <=> dATP. ATP + dADP <=> ADP + dATP (R01137, EC 2.7.4.6). Catalysed by nucleoside-diphosphate kinase: SEB_01180.
3. New starting compound: GDP <=> dGDP. dGDP + Thioredoxin disulfide + H2O <=> GDP + Thioredoxin (R02019, EC 1.17.4.1). Catalysed by ribonucleoside-diphosphate reductase alpha chain: SEB_00430; ribonucleoside-diphosphate reductase beta chain: SEB_00431.
4. dGDP <=> dGTP. ATP + dGDP <=> ADP + dGTP (R01857, EC 2.7.4.6). Catalysed by nucleoside-diphosphate kinase: SEB_01180.
5. New starting compound: CDP <=> dCDP. dCDP + Thioredoxin disulfide + H2O <=> Thioredoxin + CDP (R02024, EC 1.17.4.1). Catalysed by ribonucleoside-diphosphate reductase alpha chain: SEB_00430; ribonucleoside-diphosphate reductase beta chain: SEB_00431.
6. dCDP <=> dCTP. ATP + dCDP <=> ADP + dCTP (R02326, EC 2.7.4.6). Catalysed by nucleoside-diphosphate kinase: SEB_01180.
7. New starting compound: UDP <=> dUDP. dUDP + Thioredoxin disulfide + H2O <=> Thioredoxin + UDP (R02018, EC 1.17.4.1). Catalysed by ribonucleoside-diphosphate reductase alpha chain: SEB_00430; ribonucleoside-diphosphate reductase beta chain: SEB_00431.
8. dUDP <=> dUTP. ATP + dUDP <=> ADP + dUTP (R02331, EC 2.7.4.6). Catalysed by nucleoside-diphosphate kinase: SEB_01180.

[PreQ1 biosynthesis, GTP => 7-Aminomethyl-7-deazaguanine (module M00988, complete in this genome)]
1. GTP <=> Formamidopyrimidine nucleoside triphosphate. Reaction R00428 (SEB_00258), as in step 1 of module M00126.
2. Formamidopyrimidine nucleoside triphosphate <=> 2,5-Diaminopyrimidine nucleoside triphosphate. Reaction R05046 (SEB_00258), as in step 2 of module M00126.
3. 2,5-Diaminopyrimidine nucleoside triphosphate <=> 2,5-Diamino-6-(5'-triphosphoryl-3',4'-trihydroxy-2'-oxopentyl)-amino-4-oxopyrimidine. Reaction R05048 (SEB_00258), as in step 3 of module M00126.
4. 2,5-Diamino-6-(5'-triphosphoryl-3',4'-trihydroxy-2'-oxopentyl)-amino-4-oxopyrimidine <=> 7,8-Dihydroneopterin 3'-triphosphate. Reaction R04639 (SEB_00258), as in step 4 of module M00126.
5. 7,8-Dihydroneopterin 3'-triphosphate <=> 6-Carboxy-5,6,7,8-tetrahydropterin. 7,8-Dihydroneopterin 3'-triphosphate + H2O <=> 6-Carboxy-5,6,7,8-tetrahydropterin + Acetaldehyde + Triphosphate (R09959, EC 4.1.2.50). Catalysed by 6-pyruvoyltetrahydropterin/6-carboxytetrahydropterin synthase: SEB_00405.
6. 6-Carboxy-5,6,7,8-tetrahydropterin <=> 7-Carboxy-7-carbaguanine. 6-Carboxy-5,6,7,8-tetrahydropterin <=> 7-Carboxy-7-carbaguanine + Ammonia (R10002, EC 4.3.99.3). Catalysed by 7-carboxy-7-deazaguanine synthase: SEB_00404.
7. 7-Carboxy-7-carbaguanine <=> 7-Cyano-7-carbaguanine. 2 ATP + Ammonia + 7-Carboxy-7-carbaguanine <=> 2 AMP + 2 Diphosphate + 7-Cyano-7-carbaguanine (R09978, EC 6.3.4.20). Catalysed by 7-cyano-7-deazaguanine synthase: SEB_00406.
8. 7-Cyano-7-carbaguanine <=> 7-Aminomethyl-7-carbaguanine. 7-Aminomethyl-7-carbaguanine + 2 NADP+ <=> 7-Cyano-7-carbaguanine + 2 NADPH + 2 H+ (R07605, EC 1.7.1.13). Catalysed by 7-cyano-7-deazaguanine reductase: SEB_00427.

[Shikimate pathway, phosphoenolpyruvate + erythrose-4P => chorismate (module M00022, complete in this genome)]
1. Phosphoenolpyruvate + D-Erythrose 4-phosphate <=> 2-Dehydro-3-deoxy-D-arabino-heptonate 7-phosphate. Phosphoenolpyruvate + D-Erythrose 4-phosphate + H2O <=> 2-Dehydro-3-deoxy-D-arabino-heptonate 7-phosphate + Orthophosphate (R01826, EC 2.5.1.54). Catalysed by 3-deoxy-7-phosphoheptulonate synthase / chorismate mutase: SEB_01434.
2. 2-Dehydro-3-deoxy-D-arabino-heptonate 7-phosphate <=> 3-Dehydroquinate. 2-Dehydro-3-deoxy-D-arabino-heptonate 7-phosphate <=> 3-Dehydroquinate + Orthophosphate (R03083, EC 4.2.3.4). Catalysed by 3-dehydroquinate synthase: SEB_01178.
3. 3-Dehydroquinate <=> 3-Dehydroshikimate. 3-Dehydroquinate <=> 3-Dehydroshikimate + H2O (R03084, EC 4.2.1.10). Catalysed by 3-dehydroquinate dehydratase I: SEB_00510.
4. 3-Dehydroshikimate <=> Shikimate. Shikimate + NADP+ <=> 3-Dehydroshikimate + NADPH + H+ (R02413, EC 1.1.1.25). Catalysed by shikimate dehydrogenase: SEB_01304.
5. Shikimate <=> Shikimate 3-phosphate. ATP + Shikimate <=> ADP + Shikimate 3-phosphate (R02412, EC 2.7.1.71). Catalysed by shikimate kinase: SEB_01243.
6. Shikimate 3-phosphate <=> 5-O-(1-Carboxyvinyl)-3-phosphoshikimate. Phosphoenolpyruvate + Shikimate 3-phosphate <=> Orthophosphate + 5-O-(1-Carboxyvinyl)-3-phosphoshikimate (R03460, EC 2.5.1.19). Catalysed by 3-phosphoshikimate 1-carboxyvinyltransferase: SEB_01177.
7. 5-O-(1-Carboxyvinyl)-3-phosphoshikimate <=> Chorismate. 5-O-(1-Carboxyvinyl)-3-phosphoshikimate <=> Chorismate + Orthophosphate (R01714, EC 4.2.3.5). Catalysed by chorismate synthase: SEB_01179.

[UDP-MurNAc biosynthesis, Fru-6P => UDP-MurNAc (module M00995, complete in this genome)]
1. D-Fructose 6-phosphate <=> D-Glucosamine 6-phosphate. L-Glutamine + D-Fructose 6-phosphate <=> L-Glutamate + D-Glucosamine 6-phosphate (R00768, EC 2.6.1.16). Catalysed by glutamine---fructose-6-phosphate transaminase (isomerizing): SEB_01761.
2. D-Glucosamine 6-phosphate <=> alpha-D-Glucosamine 1-phosphate. alpha-D-Glucosamine 1-phosphate <=> D-Glucosamine 6-phosphate (R02060, EC 5.4.2.10). Catalysed by phosphoglucosamine mutase: SEB_01762.
3. alpha-D-Glucosamine 1-phosphate <=> N-Acetyl-alpha-D-glucosamine 1-phosphate. Acetyl-CoA + alpha-D-Glucosamine 1-phosphate <=> CoA + N-Acetyl-alpha-D-glucosamine 1-phosphate (R05332, EC 2.3.1.157). Catalysed by bifunctional UDP-N-acetylglucosamine pyrophosphorylase / glucosamine-1-phosphate N-acetyltransferase: SEB_02279.
4. N-Acetyl-alpha-D-glucosamine 1-phosphate <=> UDP-N-acetyl-alpha-D-glucosamine. UTP + N-Acetyl-alpha-D-glucosamine 1-phosphate <=> Diphosphate + UDP-N-acetyl-alpha-D-glucosamine (R00416, EC 2.7.7.23). Catalysed by bifunctional UDP-N-acetylglucosamine pyrophosphorylase / glucosamine-1-phosphate N-acetyltransferase: SEB_02279.
5. UDP-N-acetyl-alpha-D-glucosamine <=> UDP-N-acetyl-3-(1-carboxyvinyl)-D-glucosamine. Phosphoenolpyruvate + UDP-N-acetyl-alpha-D-glucosamine <=> UDP-N-acetyl-3-(1-carboxyvinyl)-D-glucosamine + Orthophosphate (R00660, EC 2.5.1.7). Catalysed by UDP-N-acetylglucosamine 1-carboxyvinyltransferase: SEB_01709, SEB_01733.
6. UDP-N-acetyl-3-(1-carboxyvinyl)-D-glucosamine <=> UDP-N-acetylmuramate. UDP-N-acetylmuramate + NAD+ <=> UDP-N-acetyl-3-(1-carboxyvinyl)-D-glucosamine + NADH + H+ (R03191, EC 1.3.1.98). Catalysed by UDP-N-acetylmuramate dehydrogenase: SEB_00437. Alternatively: UDP-N-acetylmuramate + NADP+ <=> UDP-N-acetyl-3-(1-carboxyvinyl)-D-glucosamine + NADPH + H+ (R03192, EC 1.3.1.98). Catalysed by UDP-N-acetylmuramate dehydrogenase: SEB_00437.

[Tryptophan biosynthesis, chorismate => tryptophan (module M00023, complete in this genome)]
1. Chorismate <=> Anthranilate. Chorismate + Ammonia <=> Anthranilate + Pyruvate + H2O (R00985, EC 4.1.3.27). Catalysed by anthranilate synthase component I: SEB_01074; anthranilate synthase component II: SEB_01075. Alternatively: Chorismate + L-Glutamine <=> Anthranilate + Pyruvate + L-Glutamate (R00986, EC 4.1.3.27). Catalysed by anthranilate synthase component I: SEB_01074; anthranilate synthase component II: SEB_01075.
2. Anthranilate <=> N-(5-Phospho-D-ribosyl)anthranilate. N-(5-Phospho-D-ribosyl)anthranilate + Diphosphate <=> Anthranilate + 5-Phospho-alpha-D-ribose 1-diphosphate (R01073, EC 2.4.2.18). Catalysed by anthranilate phosphoribosyltransferase: SEB_01076.
3. N-(5-Phospho-D-ribosyl)anthranilate <=> 1-(2-Carboxyphenylamino)-1-deoxy-D-ribulose 5-phosphate (R03509, EC 5.3.1.24). Catalysed by phosphoribosylanthranilate isomerase: SEB_01078.
4. 1-(2-Carboxyphenylamino)-1-deoxy-D-ribulose 5-phosphate <=> Indoleglycerol phosphate. 1-(2-Carboxyphenylamino)-1-deoxy-D-ribulose 5-phosphate <=> Indoleglycerol phosphate + CO2 + H2O (R03508, EC 4.1.1.48). Catalysed by indole-3-glycerol phosphate synthase: SEB_01077.
5. Indoleglycerol phosphate <=> L-Tryptophan. L-Serine + Indoleglycerol phosphate <=> L-Tryptophan + D-Glyceraldehyde 3-phosphate + H2O (R02722, EC 4.2.1.20). Catalysed by tryptophan synthase alpha chain: SEB_01080; tryptophan synthase beta chain: SEB_01079.

[Pyrimidine deoxyribonucleotide biosynthesis, UDP => dTTP (module M00938, complete in this genome)]
1. UDP <=> dUDP. Reaction R02018 (SEB_00430, SEB_00431), as in step 7 of module M00053.
2. dUDP <=> dUTP. Reaction R02331 (SEB_01180), as in step 8 of module M00053.
3. dUTP <=> dUMP. dUTP + H2O <=> dUMP + Diphosphate (R02100, EC 3.6.1.23). Catalysed by dUTP diphosphatase: SEB_00557, SEB_00983.
4. dUMP <=> dTMP. dUMP + 5,10-Methylenetetrahydrofolate <=> Dihydrofolate + dTMP (R02101, EC 2.1.1.45). Catalysed by thymidylate synthase: SEB_01145.
5. dTMP <=> dTDP. ATP + dTMP <=> ADP + dTDP (R02094, EC 2.7.4.9). Catalysed by dTMP kinase: SEB_02296.
6. dTDP <=> dTTP. ATP + dTDP <=> ADP + dTTP (R02093, EC 2.7.4.6). Catalysed by nucleoside-diphosphate kinase: SEB_01180.

[Ornithine biosynthesis, glutamate => ornithine (module M00028, complete in this genome)]
1. L-Glutamate <=> N-Acetyl-L-glutamate. Acetyl-CoA + L-Glutamate <=> CoA + N-Acetyl-L-glutamate (R00259, EC 2.3.1.1). Catalysed by glutamate N-acetyltransferase / amino-acid N-acetyltransferase: SEB_01231.
2. N-Acetyl-L-glutamate <=> N-Acetyl-L-glutamate 5-phosphate. ATP + N-Acetyl-L-glutamate <=> ADP + N-Acetyl-L-glutamate 5-phosphate (R02649, EC 2.7.2.8). Catalysed by acetylglutamate kinase: SEB_01230.
3. N-Acetyl-L-glutamate 5-phosphate <=> N-Acetyl-L-glutamate 5-semialdehyde. N-Acetyl-L-glutamate 5-semialdehyde + Orthophosphate + NADP+ <=> N-Acetyl-L-glutamate 5-phosphate + NADPH + H+ (R03443, EC 1.2.1.38). Catalysed by N-acetyl-gamma-glutamyl-phosphate reductase: SEB_01232.
4. N-Acetyl-L-glutamate 5-semialdehyde <=> N-Acetylornithine. N-Acetylornithine + 2-Oxoglutarate <=> N-Acetyl-L-glutamate 5-semialdehyde + L-Glutamate (R02283, EC 2.6.1.11). Catalysed by acetylornithine/N-succinyldiaminopimelate aminotransferase: SEB_01229.
5. N-Acetylornithine <=> L-Ornithine. N-Acetylornithine + L-Glutamate <=> L-Ornithine + N-Acetyl-L-glutamate (R02282, EC 2.3.1.35). Catalysed by glutamate N-acetyltransferase / amino-acid N-acetyltransferase: SEB_01231.

[Guanine ribonucleotide biosynthesis, IMP => GDP,GTP (module M00050, complete in this genome)]
1. IMP <=> Xanthosine 5'-phosphate. IMP + NAD+ + H2O <=> Xanthosine 5'-phosphate + NADH + H+ (R01130, EC 1.1.1.205). Catalysed by IMP dehydrogenase: SEB_02347.
2. Xanthosine 5'-phosphate <=> GMP. ATP + Xanthosine 5'-phosphate + Ammonia <=> AMP + Diphosphate + GMP (R01230, EC 6.3.5.2). Catalysed by GMP synthase (glutamine-hydrolysing): SEB_02346. Alternatively: ATP + Xanthosine 5'-phosphate + L-Glutamine + H2O <=> AMP + Diphosphate + GMP + L-Glutamate (R01231, EC 6.3.5.2). Catalysed by GMP synthase (glutamine-hydrolysing): SEB_02346.
3. GMP <=> GDP. ATP + GMP <=> ADP + GDP (R00332, EC 2.7.4.8). Catalysed by guanylate kinase: SEB_00865.
4. GDP <=> GTP. ATP + GDP <=> ADP + GTP (R00330, EC 2.7.4.6). Catalysed by nucleoside-diphosphate kinase: SEB_01180.

[Pyrimidine ribonucleotide biosynthesis, UMP => UDP/UTP,CDP/CTP (module M00052, complete in this genome)]
1. UMP <=> UDP. ATP + UMP <=> ADP + UDP (R00158, EC 2.7.4.22). Catalysed by uridylate kinase: SEB_00914.
2. UDP <=> UTP. ATP + UDP <=> ADP + UTP (R00156, EC 2.7.4.6). Catalysed by nucleoside-diphosphate kinase: SEB_01180.
3. UTP <=> CTP. ATP + UTP + Ammonia <=> ADP + Orthophosphate + CTP (R00571, EC 6.3.4.2). Catalysed by CTP synthase: SEB_01736. Alternatively: ATP + UTP + L-Glutamine + H2O <=> ADP + Orthophosphate + CTP + L-Glutamate (R00573, EC 6.3.4.2). Catalysed by CTP synthase: SEB_01736.
4. CTP <=> CDP. ATP + CDP <=> ADP + CTP (R00570, EC 2.7.4.6). Catalysed by nucleoside-diphosphate kinase: SEB_01180.

[Pantothenate biosynthesis, valine/L-aspartate => pantothenate (module M00119, complete in this genome)]
1. L-Valine <=> 3-Methyl-2-oxobutanoic acid. Reaction R01214 (SEB_00240), as in step 5 of module M00019.
2. 3-Methyl-2-oxobutanoic acid <=> 2-Dehydropantoate. 5,10-Methylenetetrahydrofolate + 3-Methyl-2-oxobutanoic acid + H2O <=> Tetrahydrofolate + 2-Dehydropantoate (R01226, EC 2.1.2.11). Catalysed by 3-methyl-2-oxobutanoate hydroxymethyltransferase: SEB_02146.
3. 2-Dehydropantoate <=> (R)-Pantoate. (R)-Pantoate + NADP+ <=> 2-Dehydropantoate + NADPH + H+ (R02472, EC 1.1.1.169). Catalysed by 2-dehydropantoate 2-reductase: SEB_02016, SEB_02147.
4. New starting compound: L-Aspartate <=> beta-Alanine. L-Aspartate <=> beta-Alanine + CO2 (R00489, EC 4.1.1.11). Catalysed by aspartate 1-decarboxylase: SEB_02144.
5. (R)-Pantoate + beta-Alanine <=> Pantothenate. ATP + (R)-Pantoate + beta-Alanine <=> AMP + Diphosphate + Pantothenate (R02473, EC 6.3.2.1). Catalysed by pantoate--beta-alanine ligase: SEB_02145.

[Coenzyme A biosynthesis, pantothenate => CoA (module M00120, complete in this genome)]
1. Pantothenate <=> D-4'-Phosphopantothenate. ATP + Pantothenate <=> ADP + D-4'-Phosphopantothenate (R03018, EC 2.7.1.33). Catalysed by type II pantothenate kinase: SEB_01739.
2. D-4'-Phosphopantothenate <=> (R)-4'-Phosphopantothenoyl-L-cysteine. CTP + D-4'-Phosphopantothenate + L-Cysteine <=> CMP + Diphosphate + (R)-4'-Phosphopantothenoyl-L-cysteine (R04231, EC 6.3.2.5). Catalysed by phosphopantothenoylcysteine decarboxylase / phosphopantothenate---cysteine ligase: SEB_00867.
3. (R)-4'-Phosphopantothenoyl-L-cysteine <=> Pantetheine 4'-phosphate. (R)-4'-Phosphopantothenoyl-L-cysteine <=> Pantetheine 4'-phosphate + CO2 (R03269, EC 4.1.1.36). Catalysed by phosphopantothenoylcysteine decarboxylase / phosphopantothenate---cysteine ligase: SEB_00867.
4. Pantetheine 4'-phosphate <=> Dephospho-CoA. ATP + Pantetheine 4'-phosphate <=> Diphosphate + Dephospho-CoA (R03035, EC 2.7.7.3). Catalysed by pantetheine-phosphate adenylyltransferase: SEB_00803.
5. Dephospho-CoA <=> CoA. ATP + Dephospho-CoA <=> ADP + CoA (R00130, EC 2.7.1.24). Catalysed by dephospho-CoA kinase: SEB_01389.

[Biotin biosynthesis, pimeloyl-ACP/CoA => biotin (module M00123, complete in this genome)]
1. Pimeloyl-[acyl-carrier protein] <=> 8-Amino-7-oxononanoate. Pimeloyl-[acyl-carrier protein] + L-Alanine <=> 8-Amino-7-oxononanoate + Acyl-carrier protein + CO2 (R10124, EC 2.3.1.47). Catalysed by 8-amino-7-oxononanoate synthase: SEB_00112.
2. New starting compound: Pimeloyl-CoA <=> 8-Amino-7-oxononanoate. Pimeloyl-CoA + L-Alanine <=> 8-Amino-7-oxononanoate + CoA + CO2 (R03210, EC 2.3.1.47). Catalysed by 8-amino-7-oxononanoate synthase: SEB_00112.
3. 8-Amino-7-oxononanoate <=> 7,8-Diaminononanoate. S-Adenosyl-L-methionine + 8-Amino-7-oxononanoate <=> S-Adenosyl-4-methylthio-2-oxobutanoate + 7,8-Diaminononanoate (R03231, EC 2.6.1.62). Catalysed by adenosylmethionine---8-amino-7-oxononanoate aminotransferase: SEB_00111.
4. 7,8-Diaminononanoate <=> Dethiobiotin. ATP + 7,8-Diaminononanoate + CO2 <=> ADP + Orthophosphate + Dethiobiotin (R03182, EC 6.3.3.3). Catalysed by dethiobiotin synthetase: SEB_00110.
5. Dethiobiotin <=> Biotin. Dethiobiotin + Sulfur donor + 2 S-Adenosyl-L-methionine + 2 e- + 2 H+ <=> Biotin + 2 L-Methionine + 2 5'-Deoxyadenosine (R01078, EC 2.8.1.6). Catalysed by biotin synthase: SEB_00159.

[Molybdenum cofactor biosynthesis, GTP => molybdenum cofactor (module M00880, complete in this genome)]
1. GTP <=> (8S)-3',8-Cyclo-7,8-dihydroguanosine 5'-triphosphate. GTP + S-Adenosyl-L-methionine + Reduced acceptor <=> (8S)-3',8-Cyclo-7,8-dihydroguanosine 5'-triphosphate + 5'-Deoxyadenosine + L-Methionine + Acceptor (R09394, EC 4.1.99.22). Catalysed by GTP 3',8-cyclase: SEB_01854.
2. (8S)-3',8-Cyclo-7,8-dihydroguanosine 5'-triphosphate <=> Precursor Z. (8S)-3',8-Cyclo-7,8-dihydroguanosine 5'-triphosphate + H2O <=> Precursor Z + Diphosphate (R11372, EC 4.6.1.17). Catalysed by cyclic pyranopterin monophosphate synthase: SEB_01860.
3. Precursor Z <=> Molybdopterin. Precursor Z + 2 Thiocarboxy-[sulfur-carrier protein] <=> Molybdopterin + 2 Sulfur-carrier protein (R09395, EC 2.8.1.12). Catalysed by molybdopterin synthase catalytic subunit: SEB_01857.
4. Molybdopterin <=> Adenylated molybdopterin. ATP + Molybdopterin <=> Diphosphate + Adenylated molybdopterin (R09726, EC 2.7.7.75). Catalysed by molybdopterin adenylyltransferase: SEB_01861.
5. Adenylated molybdopterin <=> Molybdoenzyme molybdenum cofactor. Adenylated molybdopterin + Molybdate <=> Molybdoenzyme molybdenum cofactor + AMP + H2O (R09735, EC 2.10.1.1). Catalysed by molybdopterin molybdotransferase: SEB_01859.

[Adenine ribonucleotide biosynthesis, IMP => ADP,ATP (module M00049, complete in this genome)]
1. IMP <=> N6-(1,2-Dicarboxyethyl)-AMP. GTP + IMP + L-Aspartate <=> GDP + Orthophosphate + N6-(1,2-Dicarboxyethyl)-AMP (R01135, EC 6.3.4.4). Catalysed by adenylosuccinate synthase: SEB_00017.
2. N6-(1,2-Dicarboxyethyl)-AMP <=> AMP. N6-(1,2-Dicarboxyethyl)-AMP <=> Fumarate + AMP (R01083, EC 4.3.2.2). Catalysed by adenylosuccinate lyase: SEB_01579.
3. AMP <=> ADP. ATP + AMP <=> 2 ADP (R00127, EC 2.7.4.3). Catalysed by adenylate kinase: SEB_01814.
4. ADP <=> ATP. ATP + NDP <=> ADP + Nucleoside triphosphate (R00331, EC 2.7.4.6). Catalysed by nucleoside-diphosphate kinase: SEB_01180.

[C1-unit interconversion, prokaryotes (module M00140, complete in this genome)]
1. Tetrahydrofolate <=> 5,10-Methylenetetrahydrofolate. 5,10-Methylenetetrahydrofolate + Glycine + H2O <=> Tetrahydrofolate + L-Serine (R00945, EC 2.1.2.1). Catalysed by glycine hydroxymethyltransferase: SEB_01722.
2. 5,10-Methylenetetrahydrofolate <=> 5,10-Methenyltetrahydrofolate. 5,10-Methylenetetrahydrofolate + NADP+ <=> 5,10-Methenyltetrahydrofolate + NADPH (R01220, EC 1.5.1.5). Catalysed by methylenetetrahydrofolate dehydrogenase (NADP+) / methenyltetrahydrofolate cyclohydrolase: SEB_00737.
3. 5,10-Methenyltetrahydrofolate <=> 10-Formyltetrahydrofolate. 5,10-Methenyltetrahydrofolate + H2O <=> 10-Formyltetrahydrofolate + H+ (R01655, EC 3.5.4.9). Catalysed by methylenetetrahydrofolate dehydrogenase (NADP+) / methenyltetrahydrofolate cyclohydrolase: SEB_00737.
4. 10-Formyltetrahydrofolate <=> Tetrahydrofolate. Tetrahydrofolate + Formate + ATP <=> ADP + Orthophosphate + 10-Formyltetrahydrofolate (R00943, EC 6.3.4.3). Catalysed by formate--tetrahydrofolate ligase: SEB_01431.

[Formaldehyde assimilation, ribulose monophosphate pathway (module M00345, complete in this genome)]
1. D-Ribulose 5-phosphate + Formaldehyde <=> D-arabino-Hex-3-ulose 6-phosphate (R05338, EC 4.1.2.43). Catalysed by 3-hexulose-6-phosphate synthase: SEB_00262.
2. D-arabino-Hex-3-ulose 6-phosphate <=> D-Fructose 6-phosphate (R05339, EC 5.3.1.27). Catalysed by 6-phospho-3-hexuloisomerase: SEB_00263.
3. D-Fructose 6-phosphate <=> D-Fructose 1,6-bisphosphate. Reaction R00756 (SEB_01398), as in step 3 of module M00001.
4. D-Fructose 1,6-bisphosphate <=> D-Glyceraldehyde 3-phosphate. Reaction R01068 (SEB_02159, SEB_01734), as in step 4 of module M00001.

[Assimilatory sulfate reduction, sulfate => H2S (module M00176, complete in this genome)]
1. Sulfate <=> Adenylyl sulfate. ATP + Sulfate <=> Diphosphate + Adenylyl sulfate (R00529, EC 2.7.7.4). Catalysed by sulfate adenylyltransferase: SEB_02177.
2. Adenylyl sulfate <=> 3'-Phosphoadenylyl sulfate. ATP + Adenylyl sulfate <=> ADP + 3'-Phosphoadenylyl sulfate (R00509, EC 2.7.1.25). Catalysed by adenylylsulfate kinase: SEB_02176.
3. 3'-Phosphoadenylyl sulfate <=> Sulfite. Thioredoxin + 3'-Phosphoadenylyl sulfate <=> Thioredoxin disulfide + Sulfite + Adenosine 3',5'-bisphosphate (R02021, EC 1.8.4.8). Catalysed by phosphoadenosine phosphosulfate reductase: SEB_02183.
4. Sulfite <=> Hydrogen sulfide. Hydrogen sulfide + 3 NADP+ + 3 H2O <=> Sulfite + 3 NADPH + 3 H+ (R00858, EC 1.8.1.2). Catalysed by sulfite reductase (NADPH) flavoprotein alpha-component: SEB_02182; sulfite reductase (NADPH) hemoprotein beta-component: SEB_02181.

[Glycine cleavage system (module M00621, complete in this genome)]
1. Glycine + Lipoylprotein <=> [Protein]-S8-aminomethyldihydrolipoyllysine + CO2 (R03425, EC 1.4.4.2). Catalysed by glycine cleavage system P protein (glycine dehydrogenase) subunit 1: SEB_01241; glycine cleavage system P protein (glycine dehydrogenase) subunit 2: SEB_01240.
2. [Protein]-S8-aminomethyldihydrolipoyllysine + Tetrahydrofolate <=> Dihydrolipoylprotein + 5,10-Methylenetetrahydrofolate + Ammonia (R04125, EC 2.1.2.10). Catalysed by glycine cleavage system T protein (aminomethyltransferase): SEB_01242.
3. Dihydrolipoylprotein <=> Lipoylprotein. Dihydrolipoylprotein + NAD+ <=> Lipoylprotein + NADH + H+ (R03815, EC 1.8.1.4). Catalysed by dihydrolipoyl dehydrogenase: SEB_00177, SEB_00770, SEB_01219.
4. From the substrate of step 2: Glycine + Tetrahydrofolate <=> Ammonia + 5,10-Methylenetetrahydrofolate. Glycine + Tetrahydrofolate + NAD+ <=> 5,10-Methylenetetrahydrofolate + Ammonia + CO2 + NADH + H+ (R01221, EC 1.4.1.27). Catalysed by glycine cleavage system P protein (glycine dehydrogenase) subunit 1: SEB_01241; glycine cleavage system P protein (glycine dehydrogenase) subunit 2: SEB_01240; dihydrolipoyl dehydrogenase: SEB_00177, SEB_00770, SEB_01219; glycine cleavage system T protein (aminomethyltransferase): SEB_01242; glycine cleavage system H protein: SEB_00514.

[Leucine biosynthesis, 2-oxoisovalerate => 2-oxoisocaproate (module M00432, complete in this genome)]
1. 3-Methyl-2-oxobutanoic acid + Acetyl-CoA <=> alpha-Isopropylmalate. alpha-Isopropylmalate + CoA <=> Acetyl-CoA + 3-Methyl-2-oxobutanoic acid + H2O (R01213, EC 2.3.3.13). Catalysed by 2-isopropylmalate synthase: SEB_01672.
2. alpha-Isopropylmalate => (2R,3S)-3-Isopropylmalate. alpha-Isopropylmalate <=> 2-Isopropylmaleate + H2O (R03968, EC 4.2.1.33). Catalysed by 3-isopropylmalate/(R)-2-methylmalate dehydratase large subunit: SEB_01674; 3-isopropylmalate/(R)-2-methylmalate dehydratase small subunit: SEB_01675. Then: (2R,3S)-3-Isopropylmalate <=> 2-Isopropylmaleate + H2O (R04001, EC 4.2.1.33). Catalysed by 3-isopropylmalate/(R)-2-methylmalate dehydratase large subunit: SEB_01674; 3-isopropylmalate/(R)-2-methylmalate dehydratase small subunit: SEB_01675.
3. (2R,3S)-3-Isopropylmalate <=> 4-Methyl-2-oxopentanoate. (2R,3S)-3-Isopropylmalate + NAD+ <=> (2S)-2-Isopropyl-3-oxosuccinate + NADH + H+ (R04426, EC 1.1.1.85). Catalysed by 3-isopropylmalate dehydrogenase: SEB_01673. Then: 4-Methyl-2-oxopentanoate + CO2 <=> (2S)-2-Isopropyl-3-oxosuccinate (R01652). Non-enzymatic.

[Fatty acid biosynthesis, initiation (module M00082, complete in this genome)]
1. Acetyl-CoA <=> Malonyl-CoA. ATP + Acetyl-CoA + HCO3- <=> ADP + Orthophosphate + Malonyl-CoA (R00742, EC 6.4.1.2). Catalysed by acetyl-CoA carboxylase, biotin carboxylase subunit: SEB_01227, SEB_01310; acetyl-CoA carboxylase carboxyl transferase subunit alpha: SEB_01399; acetyl-CoA carboxylase carboxyl transferase subunit beta: SEB_01400; acetyl-CoA carboxylase biotin carboxyl carrier protein: SEB_01228, SEB_01311.
2. Malonyl-CoA <=> Malonyl-[acyl-carrier protein]. Malonyl-CoA + Acyl-carrier protein <=> CoA + Malonyl-[acyl-carrier protein] (R01626, EC 2.3.1.39). Catalysed by [acyl-carrier-protein] S-malonyltransferase: SEB_00885.
3. From the substrate of step 1: Acetyl-CoA <=> Acetyl-[acyl-carrier protein]. Reaction R01624. No gene is listed for this step.
4. Acetyl-[acyl-carrier protein] + Malonyl-[acyl-carrier protein] <=> Acetoacetyl-[acp]. Reaction R04355 (SEB_00658), as in step 1 of module M00083.
- Alternative to steps 3-4: Acetyl-CoA + Malonyl-[acyl-carrier protein] <=> Acetoacetyl-[acp]. Acetyl-CoA + Malonyl-[acyl-carrier protein] <=> Acetoacetyl-[acp] + CoA + CO2 (R10707, EC 2.3.1.180). Catalysed by 3-oxoacyl-[acyl-carrier-protein] synthase III: SEB_00657.

[Proline metabolism (module M00972, complete in this genome)]
1. L-Ornithine <=> L-Glutamate 5-semialdehyde. L-Ornithine + 2-Oxoglutarate <=> L-Glutamate 5-semialdehyde + L-Glutamate (R00667, EC 2.6.1.13). Catalysed by ornithine--oxo-acid transaminase: SEB_00633.
2. L-Glutamate 5-semialdehyde <=> (S)-1-Pyrroline-5-carboxylate. L-Glutamate 5-semialdehyde <=> (S)-1-Pyrroline-5-carboxylate + H2O (R03314). Non-enzymatic.
